A KEGG organism pathway
Organism: Synechococcus sp. CC9605 (Prokaryotes > Bacteria > Cyanobacteriota > Synechococcus)
Genes are placed on KEGG's reference pathway by orthology. The organism may not use every step.

## Interactions and regulation (reference wiring, genes placed by orthology)
- Syncc9605_1950 [penP] inhibits beta-Lactam antibiotics.
- beta-Lactam antibiotics inhibits Syncc9605_0805 [mrcA], Syncc9605_0050 [mrdA], Syncc9605_0704 [ftsI] and Syncc9605_2303 [acrA].

## Genes
- Syncc9605_1950: possible beta-lactamase family protein [K17836; EC 3.5.2.6]
- Syncc9605_2303: Secretion protein HlyD [K03585]
- Syncc9605_0805: Penicillin-binding protein 1A [K05366; EC 2.4.99.28, 3.4.16.4]
- Syncc9605_0050: Peptidoglycan glycosyltransferase [K05515; EC 3.4.16.4]
- Syncc9605_0704: Peptidoglycan glycosyltransferase [K03587; EC 3.4.16.4]

This pathway is beta-Lactam resistance - Synechococcus sp. CC9605.
KEGG pathway syd01501
Class: Human Diseases > Drug resistance: antimicrobial
